Cardiolipin Biosynthesis CL(20:5(5Z,8Z,11Z,14Z,17Z)/20:4(5Z,8Z,11Z,14Z)/18:1(9Z)/18:4(6Z,9Z,12Z,15Z)) (SMP0250721)

Organism: Homo sapiens
Category: Metabolite Pathway / Metabolic

Description:
Cardiolipin (CL) is an important component of the inner mitochondrial membrane where it constitutes about 20% of the total lipid composition. It is essential for the optimal function of numerous enzymes that are involved in mitochondrial energy metabolism (Wikipedia). Cardiolipin biosynthesis occurs mainly in the mitochondria, but there also exists an alternative synthesis route for CDP-diacylglycerol that takes place in the endoplasmic reticulum. This second route may supplement this pathway. All membrane-localized enzymes are coloured dark green in the image. First, dihydroxyacetone phosphate (or glycerone phosphate) from glycolysis is used by the cytosolic enzyme glycerol-3-phosphate dehydrogenase [NAD(+)] to synthesize sn-glycerol 3-phosphate. Second, the mitochondrial outer membrane enzyme glycerol-3-phosphate acyltransferase esterifies an acyl-group to the sn-1 position of sn-glycerol 3-phosphate to form 1-acyl-sn-glycerol 3-phosphate (lysophosphatidic acid or LPA). Third, the enzyme 1-acyl-sn-glycerol-3-phosphate acyltransferase converts LPA into phosphatidic acid (PA or 1,2-diacyl-sn-glycerol 3-phosphate) by esterifying an acyl-group to the sn-2 position of the glycerol backbone. PA is then transferred to the inner mitochondrial membrane to continue cardiolipin synthesis. Fourth, magnesium-dependent phosphatidate cytidylyltransferase catalyzes the conversion of PA into CDP-diacylglycerol. Fifth, CDP-diacylglycerol--glycerol-3-phosphate 3-phosphatidyltransferase synthesizes phosphatidylglycerophosphate (PGP). Sixth, phosphatidylglycerophosphatase and protein-tyrosine phosphatase dephosphorylates PGP to form phosphatidylglycerol (PG). Last, cardiolipin synthase catalyzes the synthesis of cardiolipin by transferring a phosphatidyl group from a second CDP-diacylglycerol to PG. It requires a divalent metal cation cofactor.

Reactions among these elements:
1. Dihydroxyacetone phosphate + NADH => Glycerol 3-phosphate + NAD; catalyst: Glycerol-3-phosphate dehydrogenase [NAD(+)], cytoplasmic (GPD1)
2. Eicosapentaenoyl-CoA + Glycerol 3-phosphate => Coenzyme A + LysoPA(20:5(5Z,8Z,11Z,14Z,17Z)/0:0); catalyst: Glycerol-3-phosphate acyltransferase (GPAM)

Proteins:
Glycerol-3-phosphate dehydrogenase [NAD(+)], cytoplasmic (GPD1, P21695); 1-Acyl-sn-glycerol-3-phosphate acyltransferase epsilon (AGPAT5, Q9NUQ2); Phosphatidate cytidylyltransferase 2 (CDS2, O95674); CDP-diacylglycerol--glycerol-3-phosphate 3-phosphatidyltransferase, mitochondrial (PGS1, Q32NB8); Phosphatidylglycerophosphatase and protein-tyrosine phosphatase 1 (PTPMT1, Q8WUK0); Cardiolipin synthase (CRLS1, Q9UJA2); Glycerol-3-phosphate acyltransferase

Genes in the diagram:
GPAM

Metabolites:
Arachidonyl-CoA; Coenzyme A; Cytidine monophosphate; Cytidine triphosphate; Dihydroxyacetone phosphate; Eicosapentaenoyl-CoA; Glycerol 3-phosphate; Hydrogen Ion; LysoPA(20:5(5Z,8Z,11Z,14Z,17Z)/0:0); NAD; NADH; PA(20:5(5Z,8Z,11Z,14Z,17Z)/20:4(5Z,8Z,11Z,14Z)); PG(16:0/16:0); Phosphate; Pyrophosphate; Water

References:
PMID 16678169, PMID 21173190, PMID 22409430, PMID 18238778, PMID 16460752, PMID 24549054, PMID 7772607, PMID 14702039, PMID 17974005